Cyanoamino acid metabolism in Klebsiella pneumoniae subsp. pneumoniae (strain ATCC 700721 / MGH 78578)
Subsystem of Path2Models BMID000000140525, a genome-scale metabolic model of Klebsiella pneumoniae subsp. pneumoniae (strain ATCC 700721 / MGH 78578). It holds 10 reactions and 10 genes.
The model assigns no subsystems; reactions are grouped by the KEGG pathway of their KEGG reaction, so a group may be only a fragment of its pathway. Arrows are two-way because the pipeline did not curate directions.

1. 5,10-Methylenetetrahydrofolate:glycine hydroxymethyltransferase, EC 2.1.2.1
   (6R)-5,10-methylenetetrahydrofolate + H2O + glycine <=> L-serine + (6S)-5,6,7,8-tetrahydrofolate  (intracellular)
   Genes: KPN_02876 or KPN_03341

2. (5-Glutamyl)-peptide:amino-acid 5-glutamyltransferase, EC 2.3.2.2
   H2O + gamma-Glutamyl-beta-cyanoalanine <=> H(+) + 3-cyano-L-alaninate + L-glutamate  (intracellular)
   Genes: KPN_01768 or KPN_03807

3. gamma-Glutamyl-beta-aminopropiononitrile amidohydrolase, EC 2.3.2.2
   H2O + gamma-glutamyl-beta-aminopropiononitrile <=> β-aminopropionitrile + L-glutamate  (intracellular)
   Genes: KPN_01768 or KPN_03807

4. RXN-5341.c, EC 3.2.1.21
   H2O + linamarin <=> beta-D-glucose + 2-hydroxy-2-methylpropanenitrile  (intracellular)
   Genes: KPN_02568 or KPN_03249

5. RXN-9674.c, EC 3.2.1.21
   beta-D-glucose + (2R)-2-hydroxy-2-methylbutanenitrile <=> lotaustralin + H2O  (intracellular)
   Genes: KPN_02568 or KPN_03249

6. RXN-9588.c, EC 3.2.1.-, 3.2.1.21
   H2O + dhurrin <=> beta-D-glucose + (S)-4-hydroxymandelonitrile  (intracellular)
   Genes: KPN_02568 or KPN_03249

7. amygdalin beta-glucosidase, EC 3.2.1.117, 3.2.1.21
   H2O + (R)-amygdalin <=> (R)-prunasin + D-glucopyranose  (intracellular)
   Genes: KPN_02568 or KPN_03249

8. (R)-Prunasin beta-D-glucohydrolase, EC 3.2.1.118, 3.2.1.21
   H2O + (R)-prunasin <=> mandelonitrile + D-glucopyranose  (intracellular)
   Genes: KPN_02568 or KPN_03249

9. L-aspartate:ammonia ligase (AMP-forming), EC 6.3.1.1, 6.3.5.4
   H(+) + diphosphate(3-) + AMP + L-asparagine zwitterion <=> NH4(+) + ATP + L-aspartate(1-)  (intracellular)
   Genes: KPN_04149 or KPN_00695 or KPN_01165 or KPN_01203

10. L-Asparagine amidohydrolase, EC 3.5.1.1, 3.5.1.38, 3.5.5.4
   NH4(+) + L-aspartate(1-) <=> L-asparagine zwitterion + H2O  (intracellular)
   Genes: KPN_01165 or KPN_01203 or KPN_00695 or KPN_04149